KBase model GCF_000192745.1: D-Glutamine and D-glutamate metabolism
Organism: Polymorphum gilvum SL003B-26A1
3 reactions and 3 genes.
The model file names no subsystems; reactions are grouped by the subsystem or pathway that their identifiers have in BiGG, VMH, KEGG or MetaCyc, so a group may be only a fragment of its pathway.

reaction | equation | compartment | EC | gene rule | PMID
UDP-N-acetylmuramate:L-alanine ligase (ADP-forming) | ATP + L-Alanine + UDP-MurNAc -> ADP + Phosphate + H+ + UDP-N-acetylmuramoyl-L-alanine | cytosol | 6.3.2.8 | SL003B_RS06825 | -
UDP-N-acetylmuramoyl-L-alanine:D-glutamate ligase(ADP-forming) | ATP + D-Glutamate + UDP-N-acetylmuramoyl-L-alanine -> ADP + Phosphate + H+ + UDP-N-acetylmuramoyl-L-alanyl-D-glutamate | cytosol | 6.3.2.9 | SL003B_RS06810 | -
glutamate racemase | L-Glutamate <-> D-Glutamate | cytosol | 5.1.1.3 | SL003B_RS07910 | -